One subsystem of AGORA2 Salmonella enterica subsp enterica serovar Typhi str P stx 12, a genome-scale metabolic model of Salmonella enterica subsp enterica serovar Typhi str P stx 12, version 2.01: 26 reactions and 46 genes.

1. arabinose-5-phosphate isomerase, EC 5.3.1.13
   D-ribulose 5-phosphate(2-) <-> D-Arabinose 5-phosphate  (cytosol)
   Genes: STBHUCCB_RS16390 or (STBHUCCB_RS14850 or STBHUCCB_RS25690)

2. altronate hydrolase, EC 4.2.1.7
   D-Altronate -> 2-Dehydro-3-deoxy-D-gluconate + H2O  (cytosol)
   Genes: STBHUCCB_RS11315

3. 2-dehydro-3-deoxygluconokinase, EC 2.7.1.178, 2.7.1.45
   2-Dehydro-3-deoxy-D-gluconate + ATP -> 2-Dehydro-3-deoxy-D-gluconate 6-phosphate + ADP + H+  (cytosol)
   Genes: STBHUCCB_RS19865

4. 2-deoxy-D-gluconate 3-dehydrogenase
   2-Dehydro-3-deoxy-D-gluconate + NAD+ <-> 2,5-Diketo-3-deoxy-D-gluconate + H+ + NADH  (cytosol)
   Genes: STBHUCCB_RS14845 or WP_000602495.1

5. L-arabinose isomerase, EC 5.3.1.4
   L-arabinose <-> L-Ribulose  (cytosol)
   Genes: (WP_000151698.1 or STBHUCCB_RS00530) or (STBHUCCB_RS18025 or STBHUCCB_RS06825 or STBHUCCB_RS03875 or WP_001170615.1 or STBHUCCB_RS03985)

6. 2-deoxy-D-gluconate 3-dehydrogenase
   2-Deoxy-D-gluconate + NAD+ <-> 3-Dehydro-2-deoxy-D-gluconate + H+ + NADH  (cytosol)
   Genes: STBHUCCB_RS14845 or WP_000602495.1

7. L-Galactono-1,4-lactone:oxygen 3-oxidoreductase
   L-Galactono-1,4-lactone + O2 <-> L-ascorbate + Hydrogen peroxide + H+  (cytosol)
   Genes: WP_000853982.1

8. D-Galactono-1,4-lactone hydroxyacylhydrolase
   gamma-D-Galactonolactone + H2O <-> D-Galactonate + H+  (cytosol)
   Genes: WP_000560526.1

9. ATP:D-galacturonate 1-phosphotransferase
   ATP + D-Galacturonate <-> ADP + D-Galacturonate 1-phosphate  (cytosol)
   Genes: WP_000132082.1

10. glucuronate isomerase (D-glucuronate), EC 5.3.1.12
   D-glucuronate <-> D-Fructuronate  (cytosol)
   Genes: STBHUCCB_RS15495 or WP_000190176.1

11. Mannonate oxidoreductase, EC 1.1.1.57
   D-Mannonate + NAD+ <-> D-Fructuronate + H+ + NADH  (cytosol)
   Genes: STBHUCCB_RS15490 or WP_000437132.1

12. glucuronate isomerase (D-galacturonate), EC 5.3.1.12
   D-Galacturonate <-> D-Tagaturonate  (cytosol)
   Genes: WP_000190176.1 or STBHUCCB_RS15495

13. 3-keto-L-gulonate 6-phosphate decarboxylase, EC 4.1.1.85
   3-keto-L-gulonate-6-phosphate + H+ -> CO2 + L-Xylulose 5-phosphate  (cytosol)
   Genes: STBHUCCB_RS22580

14. L-ribulose-5-phosphate 3-epimerase, EC 5.1.3.22, 5.-.-.-
   L-Ribulose 5-phosphate <-> L-Xylulose 5-phosphate  (cytosol)
   Genes: 1132507.4.4310_38.peg or 1132507.4.4746_37.peg

15. lacaldehyde reductase (R-propane-1,2-diol forming), EC 1.1.1.77
   H+ + (R)-lactaldehyde + NADH <-> (R)-propane-1,2-diol + NAD+  (cytosol)
   Genes: WP_000009255.1 or STBHUCCB_RS14610 or WP_000013573.1

16. Lacaldehyde reductase (R-propane-1,2-diol forming), NADPH, EC 1.1.1.21
   H+ + (R)-lactaldehyde + NADPH <-> (R)-propane-1,2-diol + NADP+  (cytosol)
   Genes: STBHUCCB_RS04150

17. D-mannonate hydrolyase, EC 4.2.1.8
   D-Mannonate -> 2-Dehydro-3-deoxy-D-gluconate + H2O  (cytosol)
   Genes: WP_000815485.1 or STBHUCCB_RS15485

18. ATP:D-ribulose-5-phosphate 1-phosphotransferase, EC 2.7.1.19
   ATP + D-ribulose 5-phosphate(2-) <-> ADP + H+ + D-Ribulose 1,5-bisphosphate  (cytosol)
   Genes: WP_001274690.1 or STBHUCCB_RS23430

19. L-ribulose-phosphate 4-epimerase, EC 5.1.3.4
   L-Ribulose 5-phosphate <-> D-xylulose 5-phosphate(2-)  (cytosol)
   Genes: WP_000888641.1 or WP_000893174.1 or STBHUCCB_RS00525

20. Rhamnulokinase, EC 2.7.1.5
   ATP + L-xylulose <-> ADP + H+ + L-Xylulose 1-phosphate  (cytosol)
   Genes: STBHUCCB_RS18145 or WP_000143961.1

21. UDP galactose:undecaprenyl-phosphate galactose phosphotransferase
   Undecaprenyl phosphate + UDP-D-galactose(2-) <-> alpha-D-Galactosyl-diphosphoundecaprenol + UMP  (cytosol)
   Genes: STBHUCCB_RS03995

22. UDP-glucose 4,6-hydro-lyase (UDP-4-dehydro-6-deoxy-D-glucose-forming)
   UDPglucose <-> H2O + UDP-4-dehydro-6-deoxy-D-glucose  (cytosol)
   Genes: STBHUCCB_RS15485 or WP_000815485.1

23. UDPglucoseNAD+ oxidoreductase, EC 1.1.1.22
   H2O + 2 NAD+ + UDPglucose <-> 3 H+ + 2 NADH + UDP-D-glucuronate  (cytosol)
   Genes: STBHUCCB_RS04005 or WP_000704814.1 or STBHUCCB_RS22160

24. xylose isomerase, EC 5.3.1.5
   aldehydo-D-xylose <-> D-xylulose  (cytosol)
   Genes: (STBHUCCB_RS19630 or WP_001149568.1) or (WP_000790033.1 or STBHUCCB_RS20985)

25. 3-Dehydro-L-gulonate:NAD+ 2-oxidoreductase, EC 1.1.1.130
   3-dehydro-L-gulonate + NADP+ <-> (4R,5S)-4,5,6-trihydroxy-2,3-dioxohexanoate + H+ + NADPH  (cytosol)
   Genes: STBHUCCB_RS19590 or STBHUCCB_RS19590

26. 2,3 dioxo-L-gulonate reductase, EC 1.1.1.-
   (4R,5S)-4,5,6-trihydroxy-2,3-dioxohexanoate + H+ + NADH -> 3-dehydro-L-gulonate + NAD+  (cytosol)
   Genes: STBHUCCB_RS19590 or STBHUCCB_RS19590

Subsystem: Pentose and glucuronate interconversions